Ribosome - Streptomyces noursei ATCC 11455
KEGG pathway snr03010
Organism: Streptomyces noursei ATCC 11455 (Prokaryotes > Bacteria > Actinomycetota > Streptomyces)
Projected from a reference pathway through KEGG orthologs, so not all of it need apply to this organism.
Class: Genetic Information Processing > Translation

Genes
SNOUR_r12230: 16S ribosomal RNA [K01977]
SNOUR_r13070: 16S ribosomal RNA [K01977]
SNOUR_r18740: 16S ribosomal RNA [K01977]
SNOUR_r22450: 16S ribosomal RNA [K01977]
SNOUR_r25410: 16S ribosomal RNA [K01977]
SNOUR_r31300: 16S ribosomal RNA [K01977]
SNOUR_r34360: 16S ribosomal RNA [K01977]
SNOUR_r12225: 23S ribosomal RNA [K01980]
SNOUR_r13065: 23S ribosomal RNA [K01980]
SNOUR_r18735: 23S ribosomal RNA [K01980]
SNOUR_r22455: 23S ribosomal RNA [K01980]
SNOUR_r25415: 23S ribosomal RNA [K01980]
SNOUR_r31305: 23S ribosomal RNA [K01980]
SNOUR_r34365: 23S ribosomal RNA [K01980]
SNOUR_r12220: 5S ribosomal RNA [K01985]
SNOUR_r13060: 5S ribosomal RNA [K01985]
SNOUR_r18730: 5S ribosomal RNA [K01985]
SNOUR_r22460: 5S ribosomal RNA [K01985]
SNOUR_r25420: 5S ribosomal RNA [K01985]
SNOUR_r31310: 5S ribosomal RNA [K01985]
SNOUR_r34370: 5S ribosomal RNA [K01985]
rpsA (SNOUR_30425): 30S ribosomal protein S1 [K02945]
rpsB (SNOUR_13555): 30S ribosomal protein S2 [K02967]
rpsC (SNOUR_23280): 30S ribosomal protein S3 [K02982]
SNOUR_23385: 30S ribosomal protein S4 [K02986]
SNOUR_32945: 30S ribosomal protein S4 [K02986]
rpsE (SNOUR_23335): 30S ribosomal protein S5 [K02988]
rpsF (SNOUR_21090): 30S ribosomal protein S6 [K02990]
rspG (SNOUR_23230): 30S ribosomal protein [K02992]
rpsH (SNOUR_23320): 30S ribosomal protein S8 [K02994]
rpsI (SNOUR_23415): 30S ribosomal protein S9 [K02996]
rpsJ (SNOUR_23245): 30S ribosomal protein S10 [K02946]
rpsK (SNOUR_23380): 30S ribosomal protein S11 [K02948]
rpsL (SNOUR_23225): 30S ribosomal protein S12 [K02950]
rpsM (SNOUR_23375): ribosomal protein S13 [K02952]
SNOUR_19260: 30S ribosomal protein S14 [K02954]
SNOUR_23315: ribosomal protein S14 [K02954]
rpsO (SNOUR_13120): 30S ribosomal protein S15 [K02956]
rpsP (SNOUR_13640): 30S ribosomal protein S16 [K02959]
rpsQ (SNOUR_23295): 30S ribosomal protein S17 [K02961]
SNOUR_19235: ribosomal protein S18 [K02963]
SNOUR_21080: ribosomal protein S18 [K02963]
SNOUR_23270: 30S ribosomal protein S19 [K02965]
SNOUR_27500: ribosomal protein S20 [K02968]
rplA (SNOUR_23190): 50S ribosomal protein L1 [K02863]
rplB (SNOUR_23265): 50S ribosomal protein L2 [K02886]
rplC (SNOUR_23250): 50S ribosomal protein L3 [K02906]
rplD (SNOUR_23255): 50S ribosomal protein [K02926]
rplE (SNOUR_23310): 50S ribosomal protein L5 [K02931]
rplF (SNOUR_23325): 50S ribosomal protein L6 [K02933]
rplI (SNOUR_21075): 50S ribosomal protein L9 [K02939]
rplJ (SNOUR_23200): 50S ribosomal protein L10 [K02864]
rplK (SNOUR_23185): LSU ribosomal protein L11P [K02867]
SNOUR_23205: ribosomal protein L7/L12 [K02935]
rplM (SNOUR_23410): 50S ribosomal protein L13 [K02871]
rplN (SNOUR_23300): 50S ribosomal protein L14 [K02874]
rplO (SNOUR_23345): 50S ribosomal protein L15 [K02876]
rplP (SNOUR_23285): 50S ribosomal protein L16 [K02878]
rplQ (SNOUR_23395): 50S ribosomal protein L17 [K02879]
rplR (SNOUR_23330): Construct biomass (Anabolism) [K02881]
rplS (SNOUR_13620): 50S ribosomal protein L19 [K02884]
rplT (SNOUR_32410): 50S ribosomal protein L20 [K02887]
rplU (SNOUR_27340): 50S ribosomal protein L21 [K02888]
rplV (SNOUR_23275): 30S ribosomal protein L22 [K02890]
SNOUR_23260: 50S ribosomal protein L23 [K02892]
rplX (SNOUR_23305): 50S ribosomal protein L24 [K02895]
rplY (SNOUR_24740): 50S ribosomal protein L25 [K02897]
SNOUR_27345: ribosomal protein L27 [K02899]
SNOUR_13780: ribosomal protein L28 [K02902]
SNOUR_19255: ribosomal protein L28 [K02902]
SNOUR_23290: LSU ribosomal protein L29P [K02904]
SNOUR_23340: ribosomal protein L30, bacterial/organelle [K02907]
SNOUR_14815: ribosomal protein L31 [K02909]
rpmE2 (SNOUR_19245): 50S ribosomal protein L31 type B [K02909]
SNOUR_13745: ribosomal protein L32 [K02911]
SNOUR_20020: ribosomal protein L32 [K02911]
SNOUR_19250: LSU ribosomal protein L33P [K02913]
SNOUR_23140: ribosomal protein L33 [K02913]
SNOUR_21225: ribosomal protein L34, bacterial type [K02914]
SNOUR_32405: LSU ribosomal protein L35P [K02916]
SNOUR_23370: ribosomal protein L36 [K02919]
